Reactions with no subsystem in Mycobacterium ulcerans
Subsystem of 1809.26 (emmamglass/ProbioticsAndWomensHealth), a genome-scale metabolic model of Mycobacterium ulcerans. It holds 115 reactions and 197 genes.
The model names genes by KEGG entries, such as psin:CAK95_22000. These are probably homologs, not this organism's own genes.

reaction | equation | compartment | EC | gene rule | PMID
Pled | 2 GTP <=> cdiGMP + 2 PPi + 2 H+ | cytosol | 2.7.7.65 | psin:CAK95_22000 or din:Selin_2550 or bsed:DN745_08300 or nmv:NITMOv2_0315 or scl:sce1764 or mzi:HWN40_06070 or mmet:MCMEM_0128 or gba:J421_2715 or fra:Francci3_2523 or scl:sce8626 or gme:Gmet_0069 or msd:MYSTI_01652 | -
Purine-Nucleoside:Phosphate Ribosyltransferase | Purine + Ribose 1-phosphate => Nebularine + Phosphate | cytosol | 2.4.2.1 | mul:MUL_2673 | -
Cyanoglycoside glucohydrolase | Cyanoglycoside + H2O <=> Cyanohydrin + D-Glucose | cytosol | 3.2.1.21 | mul:MUL_1080 or mmi:MMAR_0430 or psei:GCE65_08370 or mfol:DXT68_14260 | -
B-Galactosidase | Galactose + D-Glucose => LACT + H2O | cytosol | 3.2.1.108, 3.2.1.23 | alus:STSP2_02529 or mdu:MDUV_51600 or jag:GJA_582 | -
Sterol Nadph Oxygen Oxidoreductase 14 Methyl Cleaving | 2 Obtusifoliol + 2 NADPH + 3 O2 => 2 Formate + 2 delta8,14 -Sterol + 2 H2O + 2 NADP + 4 H+ | cytosol | - | mrm:A7982_00879 or gpb:HDN1F_11100 or mmi:MMAR_4932 or sen:SACE_3928 | -
Lanosterol Nadph Oxygen Oxidoreductase 14 Methyl Cleaving | 2 Lanosterol + 2 NADPH + 3 O2 => 2 4,4-Dimethyl-5alpha-cholesta-8,14,24-trien-3beta-ol + 2 H2O + 2 NADP + 2 Formate + 4 H+ | cytosol | - | mrm:A7982_00879 or gpb:HDN1F_11100 or mmi:MMAR_4932 or sen:SACE_3928 | -
CTP:tRNA cytidylyltransferase | CTP + tRNA with a 3' cytidine <=> tRNA with a 3' CC + PPi + H+ | cytosol | 2.7.7.72 | gfo:GFO_2283 | -
ATP:tRNA adenylyltransferase | tRNA with a 3' CC + ATP <=> tRNA with a 3' CCA end + PPi + H+ | cytosol | 2.7.7.72 | gfo:GFO_2283 | -
Monocarboxylic acid amide amidohydrolase | Monocarboxylic acid amide + H2O <=> Carboxylic acid + NH3 | cytosol | 3.5.1.4 | mli:MULP_01103 or mli:MULP_02521 or mul:MUL_0689 or mul:MUL_2069 or lagg:B0E33_10030 or mli:MULP_05200 or mul:MUL_4478 or mmi:MMAR_3565 or mul:MUL_3616 | -
(S)-2-Acetolactate pyruvate-lyase (carboxylating) | 2-Hydroxyethyl-ThPP + Pyruvate <=> (2S)-2-hydroxy-2-methyl-3-oxobutanoate + TPP | cytosol | 2.2.1.6 | mli:MULP_01626 or mmi:MMAR_1710 or mul:MUL_1348 or mul:MUL_4072 or mul:MUL_3039 or mul:MUL_1948 | -
(S)-2-Aceto-2-hydroxybutanoate pyruvate-lyase (carboxylating) | 2-Oxobutyrate + 2-Hydroxyethyl-ThPP <=> 2-Aceto-2-hydroxybutanoate + TPP | cytosol | 2.2.1.6 | mli:MULP_01626 or mmi:MMAR_1710 or mul:MUL_1348 or mul:MUL_4072 or mul:MUL_3039 or mul:MUL_1948 | -
2-Acetolactate pyruvate-lyase (carboxylating) | Pyruvate + 2-Hydroxyethyl-ThPP <=> TPP + ALCTT | cytosol | 2.2.1.6 | mli:MULP_01626 or mmi:MMAR_1710 or mul:MUL_1348 or mul:MUL_4072 or mul:MUL_3039 or mul:MUL_1948 | -
Fructokinase | ATP + D-Fructose <=> ADP + H+ + D-fructose-6-phosphate | cytosol | 2.7.1.1, 2.7.1.4 | mul:MUL_4435 or micg:GJV80_01630 | -
2-dehydro-L-idonate:NADP+ 5-oxidoreductase | 2-Dehydro-D-galactonate + NADP <=> 2,5-diketo-D-gluconate + NADPH + H+ | cytosol | 1.1.1.274 | mul:MUL_1987 | -
(FeFe)-hydrogenase | 2 H+ + 2 Reducedferredoxin <=> H2 + 2 Oxidizedferredoxin | cytosol | 1.12.7.2, 1.12.99.- | nth:Nther_0884 or tce:A3L02_07795 or bih:BIP78_0246 or vai:BU251_04515 or acf:AciM339_1163 or thg:TCELL_1277 | -
2-oxoglutarate synthase | CO2 + H+ + Succinyl-CoA + Reducedferredoxin <=> CoA + 2-Oxoglutarate + Oxidizedferredoxin | cytosol | 1.2.7.3 | mul:MUL_3725 or mul:MUL_3726 | -
Hydrogen-sulfide:ferredoxin oxidoreductase | 7 H+ + Selenite + 6 Reducedferredoxin <=> 3 H2O + Selenide + 6 Oxidizedferredoxin | cytosol | 1.8.7.1 | mli:MULP_03682 or mul:MUL_3652 | -
Zeta Carotene Hydrogen Donor Oxygen Oxidoreductase | Neurosporene + H2 => zeta-Carotene | cytosol | - | mli:MULP_05038 or mmi:MMAR_4806 or mul:MUL_1423 | -
Citrate Oxaloacetate-Lyase (Forming Acetate From The Pro-S Carboxymethyl Group Of Citrate) | Citrate <=> Acetate + Oxaloacetate | cytosol | 4.1.3.6 | mul:MUL_3451 or mxe:MYXE_15510 or mul:MUL_3776 | -
O3-Acetyl-L-serine acetate-lyase (adding hydrogen sulfide) | H2S2O3 + O-Acetyl-L-serine + trdrd <=> Acetate + H+ + Sulfite + L-Cysteine + trdox | cytosol | 2.5.1.47, 2.5.1.49 | nfa:PNF1_240 or pfla:Pflav_073950 or mul:MUL_4259 or mmi:MMAR_3645 or mul:MUL_1438 | -
Hydrogen Sulfide Nadp Oxidoreductase | 3 H2O + NADP + H2S <=> NADPH + 5 H+ + Sulfite | cytosol | - | mul:MUL_1474 | -
O-Succinylhomoserine (Thiol)-Lyase | L-Cysteine + O-Succinyl-L-homoserine => Cystathionine + Succinate + H+ | cytosol | 2.5.1.48 | mul:MUL_0201 | -
Protein biosynthesis | 0.5 L-Alanine + 0.25 L-Arginine + 0.5 L-Asparagine + 0.5 L-Aspartate + 0.05 L-Cysteine + 0.25 L-Glutamine + 0.5 L-Glutamate + 0.5 Glycine + 0.05 L-Histidine + 0.5 L-Isoleucine + 0.5 L-Leucine + 0.5 L-Lysine + 0.25 L-Methionine + 0.5 L-Phenylalanine + 0.25 L-Proline + 0.5 L-Serine + 0.5 L-Threonine + 0.05 L-Tryptophan + 0.25 L-Tyrosine + 0.5 L-Valine + H2O + 20 ATP => Protein biosynthesis + 20 ADP + 20 Phosphate | cytosol | - | - | -
Biomass Reaction | 0.4 Protein biosynthesis + 0.15 RNA transcription + 0.05 DNA replication + 0.05 Lipid + 0.2 Cofactor Pool + 20 H2O + 20 ATP => Biomass + 20 ADP + 20 Phosphate | cytosol | - | - | -
NADH:(quinone-acceptor) oxidoreductase | Vitamin K + NADH + H+ <=> Reduced Vitamin K + NAD | cytosol | 1.6.5.2 | dtu:Dtur_0330 or chry:CEY12_10050 or mul:MUL_1950 or dat:HRM2_16600 | -
Glycodeoxycholate amidohydrolase | Glycodeoxycholate + H2O <=> Deoxycholate + Glycine | cytosol | 3.5.1.24 | mmed:Mame_02196 | -
Taurodeoxycholate amidohydrolase | Taurodeoxycholate + H2O <=> Taurine + Deoxycholate | cytosol | 3.5.1.24 | mmed:Mame_02196 | -
Protein N6 Octanoyl Lysine Sulfur Sulfurtransferase | 2 S + Protein N6-(octanoyl)lysine + S-Adenosyl-L-methionine <=> L-Methionine + 5'-Deoxyadenosine + Protein N6-(lipoyl)lysine + H+ | cytosol | - | mul:MUL_1343 | -
1.3.1.10-RXN | Acyl-[acyl-carrier protein] + NADP <=> trans-2,3-Dehydroacyl-[acyl-carrier protein] + NADPH + H+ | cytosol | 1.3.1.10, 1.3.1.104, 1.3.1.39 | caba:SBC2_30110 | -
Histidinol dehydrogenase | H2O + 2 NAD + L-Histidinol <=> 2 NADH + 3 H+ + L-Histidine | cytosol | 1.1.1.23 | mul:MUL_1572 | -
dTDPglucose 4-epimerase | dTDPglucose <=> dTDP-galactose | cytosol | 5.1.3.2 | mul:MUL_4573 or mli:MULP_03302 or satk:SA2016_3119 or mul:MUL_2058 or mtu:Rv0806c or taz:TREAZ_1406 or malg:MALG_05076 or mes:Meso_0785 or hhsr:HSR6_0652 or mdn:JT25_008190 or mul:MUL_4210 | -
R04592 | (25S)-3alpha,7alpha,12alpha-Trihydroxy-5beta-cholestan-26-oyl-CoA + FAD <=> 3alpha,7alpha,12alpha-Trihydroxy-5beta-cholest-24-enoyl-CoA + FADH2 | cytosol | 1.3.99.- | mjl:Mjls_4688 or mlb:MLBr02563 or mva:Mvan_2342 | -
rxn03129 | 3alpha,7alpha-Dihydroxy-5beta-cholestanoyl-CoA + FAD <=> 3alpha,7alpha-Dihydroxy-5beta-cholest-24-enoyl-CoA + FADH2 | cytosol | 1.3.99.- | mjl:Mjls_4688 or mlb:MLBr02563 or mva:Mvan_2342 | -
ATP:adenylylsulfate 3'-phosphotransferase | Adenylylselenate + ATP <=> 3'-Phosphoadenylylselenate + ADP + H+ | cytosol | 2.7.1.25 | nde:NIDE0411 or dvn:HQ394_03370 or gak:X907_0578 or rpx:Rpdx1_0803 or bic:LMTR13_03575 or mul:MUL_3995 or rpe:RPE_1761 | -
Methanol Hydrogen Peroxide Oxidoreductase | H2O2 + Methanol => 2 H2O + Formaldehyde | cytosol | 1.11.1.21, 1.11.1.6, 1.11.1.7 | mul:MUL_4291 or rsa:RSal33209_0845 or mul:MUL_2190 or mul:MUL_3283 | -
Udp-N-Acetyl-D-Galactosamine:D-Glucuronyl-N-Acetyl-1,3-Beta-D-Galactosaminylproteoglycan Beta-1,4-N-Acetylgalactosaminyltransferase | D-Glucuronyl-N-acetyl-1,3-beta-D-galactosaminylproteoglycan + UDP-N-acetyl-D-galactosamine <=> N-Acetyl-beta-D-galactosaminyl-1,4-beta-D-glucuronyl-N-acetyl-1,3- beta-D-galactosaminylproteoglycan + UDP | cytosol | 2.4.1.175 | this:HZT40_01845 | -
2-Propyn-1-al:NAD+ oxidoreductase | 2-Propyn-1-al + H2O + NAD <=> Propynoate + NADH + 2 H+ | cytosol | 1.2.1.3 | mmi:MMAR_2875 or mul:MUL_0477 or mli:MULP_01400 or mli:MULP_04137 or mul:MUL_4760 or mmi:MMAR_4322 or mul:MUL_1122 or mul:MUL_0939 | -
2-Methyl-3-oxopropanoate:NAD+ oxidoreductase (CoA-propanoylating) | 3-Oxo-2-methylpropanoate + NAD + CoA <=> NADH + CO2 + Propionyl-CoA | cytosol | 1.2.1.27 | mli:MULP_01211 | -
Dolichyl-phosphate-D-mannose:protein O-D-mannosyltransferase | Protein serine + Dolichyl phosphate D-mannose <=> O-D-Mannosylprotein + H+ + Dolichyl phosphate | cytosol | 2.4.1.109 | mul:MUL_4663 | -
N-Acetylmuramoyl-Ala amidohydrolase | N-Acetylmuramoyl-Ala + H2O <=> N-Acetyl-D-muramoate + L-Alanine | cytosol | 3.5.1.28 | meg:DKB62_00245 or micg:GJV80_20440 or roc:HF520_02550 or bcx:BCA_1108 or mul:MUL_4308 or mmae:MMARE11_53080 | -
Dihydrolipoamide Dehydrogenase | NAD + Dihydrolipoamide <=> NADH + H+ + Lipoamide | cytosol | 1.8.1.4 | mli:MULP_00791 or sace:GIY23_15780 or nio:NITINOP_2493 | -
3-Methyl-2-Oxobutanoate:Lipoamide Oxidoreductase(Decarboxylating And Acceptor-2-Methylpropanoylating) | 3-Methyl-2-oxobutanoate + Lipoamide + H+ => S-(2-Methylpropionyl)-dihydrolipoamide + CO2 | cytosol | 1.2.4.4 | app:CAP2UW1_1243 or stq:Spith_2022 | -
2-oxoisovalerate dehydrogenase, putative / 3-methyl-2-oxobutanoate dehydrogenase, putative / branched-chain alpha-keto acid dehydrogenase E1 alpha subunit, putative | 2-Oxo-3-methylvalerate + H+ + Lipoamide <=> S-(2-Methylbutanoyl)-dihydrolipoamide + CO2 | cytosol | 1.2.4.4 | app:CAP2UW1_1243 or stq:Spith_2022 | -
PYRUVATEDECARB-RXN | Pyruvate + H+ + Lipoamide => S-Acetyldihydrolipoamide + CO2 | cytosol | 1.2.4.1 | mul:MUL_3912 or mul:MUL_3774 or mmi:MMAR_3844 or mtu:Rv0843 or mmi:MMAR_3334 or mbo:BQ2027_MB0866 | -
Geranylgeranyl Reductase | NADPH + 5 H+ + Geranylgeranyl diphosphate <=> NADP + Phytyl diphosphate | cytosol | - | geh:HYN69_05455 | -
Glucose 6-Phosphate Dehydrogenase (G6P-A) | NADP + 6-O-phosphonato-alpha-D-glucopyranose <=> NADPH + H+ + 6-phospho-D-glucono-1-5-lactone | cytosol | 1.1.1.49 | mul:MUL_0149 or mmi:MMAR_2252 | -
Acyl-CoA:methylmalonyl-CoA C-acyltransferase (decarboxylating, oxoacyl- and enoyl-reducing) | NADPH + 4 H+ + L-methylmalonyl-CoA + Acyl-CoA <=> Multi-methyl-branched acyl-CoA + H2O + NADP + CoA + CO2 | cytosol | 2.3.1.111 | mshg:MSG_03827 or mul:MUL_2010 or mshg:MSG_01621 | -
Nicotinate Nucleotide Pyrophosphate Phosphoribosyltransferase Carboxylating | H+ + 5 PRPP + 3 Quinolinate => 13 CO + 6 PPi + 3 Nicotinate ribonucleotide | cytosol | - | mmi:MMAR_2393 | -
All-Trans-8'-Apo-Beta-Carotenal:Oxygen 15,15'-Oxidoreductase (Bond-Cleaving) | 8'-Apo-beta-caroten-8'-al + O2 => (2E,4E,6E)-2,6-Dimethylocta-2,4,6-trienedial + Retinal | cytosol | 1.13.11.75, 1.14.99.41 | synp:Syn7502_02241 or cya:CYA_1068 | -
rxn03282 | 5beta-Cholestane-3alpha,7alpha,26-triol + NAD <=> NADH + H+ + 3alpha,7alpha-Dihydroxy-5beta-cholestan-26-al | cytosol | 1.1.1.1 | mmi:MMAR_0405 or efa:EF0111 or mmi:MMAR_2782 or rpb:RPB_1148 or aswu:HUW51_13725 | -
3alpha,7alpha-Dihydroxy-5beta-cholestan-26-al:NAD+ oxidoreductase | 3alpha,7alpha-Dihydroxy-5beta-cholestan-26-al + H2O + NAD <=> 3alpha,7alpha-Dihydroxy-5beta-cholestanate + NADH + 2 H+ | cytosol | 1.2.1.3 | mmi:MMAR_2875 or mul:MUL_0477 or mli:MULP_01400 or mli:MULP_04137 or mul:MUL_4760 or mmi:MMAR_4322 or mul:MUL_1122 or mul:MUL_0939 | -
R05617_c | 37 1-4-Dihydroxy-2-naphthoate + 14 Farnesylfarnesylgeraniol <=> 27 CO2 + 14 PPi + 135 H+ + 47 2dmmq7 | cytosol | - | mul:MUL_0633 | -
(3R)-3-hydroxyacyl-CoA hydro-lyase | (R)-3-Hydroxyacyl-CoA <=> H2O + trans-2-Enoyl-CoA | cytosol | 4.2.1.119 | nas:GCU68_16465 or npl:FGF80_15965 or pcay:FRD00_09620 | -
Udp Glucose Nad 6 Oxidoreductase | H2O + NAD + UDP-glucose => NADH + 4 H+ + UDPglucuronate | cytosol | - | mmi:MMAR_0603 | -
Alpha-D-Glucuronate:N-Acetyl-Beta-D-Galactosaminyl-(1->4)-Beta-D-Glucuronosyl-Proteoglycan 3-Beta-Glucuronosyltransferase | N-Acetyl-beta-D-galactosaminyl-(1->4)-beta-D- glucuronosylproteoglycan + UDPglucuronate <=> beta-D-Glucuronosyl-(1->3)-N-acetyl-beta-D-galactosaminyl-(1->4)- beta-D-glucuronosylproteoglycan + UDP | cytosol | 2.4.1.226 | this:HZT40_01845 | -
Atp:L-Selenomethione S-Adenosyltransferase | H2O + ATP + Selenomethionine <=> Se-Adenosylselenomethionine + Phosphate + PPi + H+ | cytosol | 2.5.1.6 | mul:MUL_1791 | -
(5-L-Glutamyl)-Peptide:Se-Methylselenocysteine 5-Glutamyltransferase | Se-Methylselenocysteine + (5-L-Glutamyl)-peptide <=> 5-L-Glutamyl-Se-methylselenocysteine + Peptide | cytosol | 2.3.2.2 | mmi:MMAR_3713 or hpaz:K756_11830 or amd:AMED_0106 or mmi:MMAR_4920 | -
gamma-glutamyltranspeptidase family protein | Leukotriene C4 + H2O <=> LTD4 + 2-Aminoglutaric acid | cytosol | 2.3.2.2 | mmi:MMAR_3713 or hpaz:K756_11830 or amd:AMED_0106 or mmi:MMAR_4920 | -
Gamma Glutamyl Beta Aminopropiononitrile Amidohydrolase | 2-Aminoglutaric acid + H+ + L-3-Cyanoalanine => gamma-Glutamyl-3-aminopropiononitrile + H2O + CO2 | cytosol | - | mmi:MMAR_3713 or hpaz:K756_11830 or amd:AMED_0106 or mmi:MMAR_4920 | -
Acylphosphatase | H2O + 1,3-Bisphospho-D-glycerate => Phosphate + H+ + 3-Phosphoglycerate | cytosol | 3.6.1.7 | mkn:MKAN_24080 | -
4-Carboxy-4-hydroxy-2-oxoadipate hydro-lyase | 4-Carboxy-4-hydroxy-2-oxoadipate <=> 4-Carboxy-2-oxo-3-hexenedioate + H2O | cytosol | 4.2.1.80 | mmi:MMAR_5023 | -
D-glucitol:NADP+ oxidoreductase | NADP + Sorbitol <=> L-Sorbose + NADPH + H+ | cytosol | 1.1.1.289 | mmi:MMAR_2849 | -
3'-Phosphoadenylylsulfate:phenol sulfotransferase | Phenol + 3-phosphoadenylylsulfate => Arylsulfate + Adenosine 3-5-bisphosphate + H+ | cytosol | 2.8.2.1 | mul:MUL_1776 or mmi:MMAR_2191 | -
3'(2'),5'-BISPHOSPHATE-NUCLEOTIDASE-RXN | H2O + Adenosine 3-5-bisphosphate => Phosphate + AMP | cytosol | 3.1.3.7 | dal:Dalk_2742 or mul:MUL_2124 or rhw:BFN03_11390 or mmae:MMARE11_40720 or mul:MUL_2362 or kst:KSMBR1_2007 or mul:MUL_2730 | -
GDP-mannose:D-Glc-beta-(1->4)-Glc-alpha-1-diphospho-ditrans,octacis-undecaprenol 3-alpha-mannosyltransferase | D-Glc-beta-(1->4)-Glc-alpha-1-diphospho-ditrans,octacis-undecaprenol + GDP-mannose <=> D-Man-alpha-(1->3)-D-Glc-beta-(1->4)-D-Glc-alpha-1-diphospho-ditrans,octacis-undecaprenol + GDP | cytosol | 2.4.1.252 | sya:A6768_08575 | -
Aconitate Hydratase, Glyoxysome | Citrate <=> Isocitrate | cytosol | 4.2.1.3 | mul:MUL_1484 or hyf:DTO96_101282 | -
UDP-glucose:ditrans,octacis-undecaprenyl-phosphate glucose phosphotransferase | (2Z,6Z,10Z,14Z,18Z,22Z,26Z,30Z,34E,38E)-3,7,11,15,19,23,27,31,35,39,43-undecamethyltetratetraconta-2,6,10,14,18,22,26,30,34,38,42-undecaen-1-yl phosphate + UDP-glucose <=> alpha-D-Glucopyranosyl-diphospho-ditrans,octacis-undecaprenol + UMP | cytosol | 2.7.8.31 | psd:DSC_07625 | -
4a-hydroxytetrahydrobiopterin hydro-lyase | 4a-Hydroxytetrahydrobiopterin <=> Dihydrobiopterin + H2O | cytosol | 4.2.1.96 | mul:MUL_1007 | -
ATP:N-acetyl-D-glucosamine 1-phosphotransferase | ATP + N-Acetyl-beta-D-glucosamine <=> 2-acetamido-2-deoxy-1-O-phosphonato-alpha-D-glucopyranose + ADP + H+ | cytosol | 2.7.1.162 | mro:MROS_1678 | -
glutathione-disulfide reductase | NADH + H+ + Oxidized glutathione <=> NAD + 2 GSH | cytosol | 1.8.1.7 | mzh:Mzhil_1631 | -
Reduced-Riboflavin:Nad+ Oxidoreductase | NADH + 2 H+ + Riboflavin <=> Reduced riboflavin + NAD | cytosol | 1.5.1.30, 1.5.1.41 | lde:LDBND_1905 | -
Fadh2:Nad+ Oxidoreductase | NADH + FAD + H+ <=> NAD + FADH2 | cytosol | 1.5.1.37 | lde:LDBND_1905 | -
Se-Adenosylselenohomocysteine hydrolase | Se-Adenosylselenohomocysteine + H2O <=> Selenohomocysteine + Adenosine | cytosol | 3.3.1.1 | mul:MUL_2592 | -
L-Serine hydro-lyase (adding homocysteine) | Selenohomocysteine + L-Serine <=> Selenocystathionine + H2O | cytosol | 4.2.1.22 | rbar:AWN76_004310 or mli:MULP_04605 | -
N-acyl-L-homoserine-lactone lactonohydrolase | N-Acyl-L-homoserine lactone + H2O <=> N-Acyl-L-homoserine + H+ | cytosol | 3.1.1.81 | cfus:CYFUS_001972 | -
Os03g0599800 protein | UDP-L-arabinofuranose <=> UDP-L-arabinose | cytosol | 5.4.99.30 | mmae:MMARE11_51940 | -
UDP-N-acetyl-D-glucosamine:protein-O-beta-N-acetyl-D-glucosaminyl transferase | [Protein]-L-serine + UDP-N-acetylglucosamine <=> [Protein]-3-O-(N-acetyl-D-glucosaminyl)-L-serine + UDP | cytosol | 2.4.1.255 | bpdz:BBN53_08670 or bbro:BAU06_11220 | -
R05659 | 2-Inosose => D-2,3-Diketo 4-deoxy-epi-inositol + H2O | cytosol | - | kfv:AS188_10250 | -
Alpha-Amylase, Amy3, Putative / 1,4-Alpha-D-Glucan Glucanohydrolase, Putative | Starch <=> Dextrin | cytosol | 3.2.1.1 | mul:MUL_4797 | -
[enzyme]-S-sulfanylcysteine:tRNA-uridine sulfurtransferase(ATP-hydrolysing) | tRNA uridine + C15812 + ATP <=> tRNA containing s2U + C15811 + PPi + AMP | cytosol | 2.8.1.4 | mul:MUL_1928 | -
precorrin-6Y C5,15-methyltransferase (decarboxylating) | 2 S-Adenosyl-L-methionine + Cobalt-precorrin 6B <=> Cobalt-precorrin 8 + CO2 + 2 S-Adenosyl-homocysteine + H+ | cytosol | 2.1.1.132 | mka:MK1037 | -
rxn02425 | H2O + L-methylmalonyl-CoA => CoA + H+ + Methylmalonate | cytosol | - | sgb:WQO_10025 or led:BBK82_37830 | -
Malate Oxidase | O2 + L-Malate => H2O2 + Oxaloacetate | cytosol | 1.1.3.3 | mul:MUL_2109 | -
4-(phosphonooxy)threonine:NAD oxidoreductase | NAD + 4-(Phosphonooxy)-threonine => NADH + CO2 + 3-Amino-2-oxopropyl phosphate | cytosol | 1.1.1.262 | rhj:HZY79_12550 | -
diacylglycerol kinase (n-C16:0) | 1,2-Diacyl-sn-glycerol dihexadecanoyl + ATP <=> 1,2-dihexadecanoyl-sn-glycerol 3-phosphate + ADP | cytosol | 2.7.1.107 | - | -
palmitoyl-1-acylglycerol-3-phosphate O-acyltransferase | 1-hexadecanoyl-sn-glycerol 3-phosphate + Palmitoyl-CoA <=> CoA + 1,2-dihexadecanoyl-sn-glycerol 3-phosphate | cytosol | 2.3.1.51 | - | -
CDP-diacylglycerol synthetase (n-C16:0) | CTP + 1,2-dihexadecanoyl-sn-glycerol 3-phosphate <=> CDP-1,2-dihexadecanoylglycerol + PPi + H+ | cytosol | 2.7.7.41 | - | -
Phosphatidylglycerol synthase (n-C16:0) | Glycerol-3-phosphate + CDP-1,2-dihexadecanoylglycerol <=> CMP + Phosphatidylglycerophosphate dihexadecanoyl | cytosol | 2.7.8.5 | - | -
Lipid composition | 0.005 Phosphatidylglycerophosphate dihexadecanoyl + 0.005 Phosphatidylglycerophosphate ditetradecanoyl + 0.005 Phosphatidylglycerol dioctadecanoyl + 0.005 Diglucosyl-1,2 dipalmitoylglycerol + 0.005 Diglucosyl-1,2 dimyristoylglycerol + 0.005 Monoglucosyl-1,2 dipalmitoylglycerol + 0.005 Monoglucosyl-1,2 dimyristoylglycerol => Lipid | cytosol | - | - | -
DNA replication | dATP + 0.5 dCTP + TTP + 0.5 dGTP + 4 ATP + H2O => DNA replication + 4 ADP + 4 Phosphate + PPi | cytosol | - | - | -
palmitoyl-UDP-glucosyltransferase (monoglucosyl) | UDP-glucose + 1,2-Diacyl-sn-glycerol dihexadecanoyl <=> Monoglucosyl-1,2 dipalmitoylglycerol + UDP | cytosol | - | - | -
palmitoyl-UDP-glucosyltransferase (diglucosyl) | UDP-glucose + Monoglucosyl-1,2 dipalmitoylglycerol <=> Diglucosyl-1,2 dipalmitoylglycerol + UDP | cytosol | - | - | -
Sodium Pump | 2 K+ [extracellular] + H2O [extracellular] + ATP [cytosol] + 3 Na+ [extracellular] <=> 2 K+ [cytosol] + 3 Na+ [cytosol] + ADP [cytosol] + Phosphate [cytosol] + H+ [cytosol] | several | 3.6.3.9, 7.2.2.l | - | -
Phosphatidylglycerol synthase (n-C14:0) | CDP-1,2-ditetradecanoylglycerol + Glycerol-3-phosphate <=> Phosphatidylglycerophosphate ditetradecanoyl + CMP | cytosol | 2.7.8.5 | - | -
RNA transcription | 0.5 CTP + 0.5 UTP + 2 ATP + 0.5 GTP + H2O => RNA transcription + 2 ADP + 2 Phosphate + PPi | cytosol | - | - | -
CDP-Diacylglycerol pyrophostatase (n-C14:0) | CDP-1,2-ditetradecanoylglycerol + H2O <=> CMP + H+ + 1,2-ditetradecanoyl-sn-glycerol 3-phosphate | cytosol | 3.6.1.26 | - | -
myristoyl-1-acylglycerol-3-phosphate O-acyltransferase | 1-tetradecanoyl-sn-glycerol 3-phosphate + H+ + Myristoyl-CoA <=> 1,2-ditetradecanoyl-sn-glycerol 3-phosphate + CoA | cytosol | 2.3.1.51 | - | -
diacylglycerol kinase (n-C14:0) | 1,2-Diacyl-sn-glycerol ditetradecanoyl + ATP <=> ADP + 1,2-ditetradecanoyl-sn-glycerol 3-phosphate | cytosol | 2.7.1.107 | - | -
Glycerol-3-Phosphate: Acyl-Coa Acyltransferase (16:0) | H+ + Glycerol-3-phosphate + Palmitoyl-CoA <=> CoA + 1-hexadecanoyl-sn-glycerol 3-phosphate | cytosol | 2.3.1.15 | - | -
stearoyl-1-acylglycerol-3-phosphate O-acyltransferase | strcoa + 1-octadecanoyl-sn-glycerol 3-phosphate + H+ <=> CoA + 1,2-dioctadecanoyl-sn-glycerol 3-phosphate | cytosol | 2.3.1.51 | - | -
cardiolipin hydrolase (periplasm, n-C18:0) | cardiolipin tetraoctadecanoyl + H2O <=> 1,2-dioctadecanoyl-sn-glycerol 3-phosphate + Phosphatidylglycerol dioctadecanoyl | cytosol | - | - | -
cardiolipin synthase (periplasmic, n-C18:0) | 2 Phosphatidylglycerol dioctadecanoyl <=> cardiolipin tetraoctadecanoyl + Glycerol | cytosol | - | - | -
myristoyl-UDP-glucosyltransferase (monoglucosyl) | UDP-glucose + 1,2-Diacyl-sn-glycerol ditetradecanoyl <=> UDP + Monoglucosyl-1,2 dimyristoylglycerol | cytosol | - | - | -
myristoyl-UDP-glucosyltransferase (diglucosyl) | Monoglucosyl-1,2 dimyristoylglycerol + UDP-glucose <=> Diglucosyl-1,2 dimyristoylglycerol + UDP | cytosol | - | - | -
Palmitoyl-CoA desaturase (n-C16:0CoA -> n-C16:1CoA) | NADPH + O2 + 2 H+ + Palmitoyl-CoA <=> 2 H2O + NADP + Hexadecenoyl-CoA | cytosol | - | - | -
Fatty acid oxidation (double bond on even num. carbon), peroxisomal | Hexadecenoyl-CoA + 7 H2O + 7 NAD + NADPH + 7 O2 + 7 CoA <=> 7 NADH + NADP + 8 Acetyl-CoA + 7 H2O2 + 7 H+ | cytosol | - | - | -
Acetyl-Coa Carboxylase (Biotin-Dependent) | Acetyl-CoA + Carboxybiotin-carboxyl-carrier protein <=> Malonyl-CoA + Holo-[carboxylase] | cytosol | 6.4.1.2 | bprl:CL2_05950 or mul:MUL_1302 | -
biotin carboxylase | Holo-[carboxylase] + ATP + H2CO3 <=> Carboxybiotin-carboxyl-carrier protein + ADP + Phosphate + H+ | cytosol | 6.3.4.14 | mul:MUL_2637 or mul:MUL_3779 or sti:Sthe_2003 | -
Fatty acid oxidation (double bond on even num. carbon), peroxisomal | Octadecenoyl-CoA + 8 H2O + 8 NAD + NADPH + 8 O2 + 8 CoA <=> 8 NADH + NADP + 9 Acetyl-CoA + 8 H2O2 + 8 H+ | cytosol | - | - | -
Fatty acid oxidation (hexadecanoate:ubiquinone) | 7 H2O + ATP + 7 NAD + 8 CoA + Palmitate + 7 Ubiquinone-8 <=> 7 NADH + PPi + AMP + 8 Acetyl-CoA + 8 H+ + 7 Ubiquinol-8 | cytosol | - | - | -
Cofactor Pool | 0.005 BIOT + 0.005 PAN + 0.005 Pyridoxol + 0.005 Folate + 0.005 Nicotinamide + 0.005 ABEE + 0.005 Riboflavin + 0.005 Thiamin + 0.005 Co2+ + 0.005 Mn2+ + 0.005 Mg + 0.005 Na+ + 0.005 Ca2+ + 0.005 Fe2+ + 0.005 K+ + 0.005 Cl- + 0.005 Acetyl-CoA + 0.0005 CoA + 0.0005 FAD + 0.005 NAD + 0.005 NADH + 0.005 NADP + 0.005 NADPH + 0.005 ATP + 0.005 ADP + 0.5 Phosphate + 0.005 PPi + 0.005 GTP + 0.005 GDP => Cofactor Pool | cytosol | - | - | -
stearoyl-CoA desaturase (n-C18:0CoA -> n-C18:1CoA) | NADPH + O2 + 2 H+ + strcoa <=> 2 H2O + NADP + Octadecenoyl-CoA | cytosol | - | - | -
myristoyl-glycerol-3-phosphate O-acyltransferase | Glycerol-3-phosphate + Myristoyl-CoA <=> CoA + 1-tetradecanoyl-sn-glycerol 3-phosphate | cytosol | 2.3.1.15 | - | -
Cytochrome C Oxidase | O2 + 4 H+ + 4 Cytochrome c2+ <=> 2 H2O + 4 Cytochrome c3+ | cytosol | 1.7.2.1, 1.9.3.1 | mul:MUL_3557 or mul:MUL_3550 or mul:MUL_1887 or mul:MUL_1333 or cqf:GBG65_17490 | -
Nitrite:(acceptor) oxidoreductase | H2O + Nitrite + 2 Cytochrome c3+ <=> Nitrate + 3 H+ + 2 Cytochrome c2+ | cytosol | 1.7.99.4 | trb:HB776_14780 | -